Organism: Rattus norvegicus
Category: Metabolic

Description
A triglyceride (TG, triacylglycerol, TAG, or triacylglyceride) is an ester derived from glycerol and three fatty acids. Triglycerides are the main constituents of body fat in humans and other animals, as well as vegetable fat. They are also present in the blood to enable the bidirectional transference of adipose fat and blood glucose from the liver, and are a major component of human skin oils (Wikipedia). De novo biosynthesis of triglycerides is also known as the phosphatidic acid pathway, and it is mainly associated with the liver and adipose tissue. All membrane-localized enzymes are coloured dark green in the image. First, dihydroxyacetone phosphate (or glycerone phosphate) from glycolysis is used by the cytosolic enzyme glycerol-3-phosphate dehydrogenase [NAD(+)] to synthesize sn-glycerol 3-phosphate. Second, the mitochondrial outer membrane enzyme glycerol-3-phosphate acyltransferase esterifies an acyl-group to the sn-1 position of sn-glycerol 3-phosphate to form 1-acyl-sn-glycerol 3-phosphate (lysophosphatidic acid or LPA). The next three steps are localized to the endoplasmic reticulum membrane. The enzyme 1-acyl-sn-glycerol-3-phosphate acyltransferase converts LPA into phosphatidic acid (1,2-diacyl-sn-glycerol 3-phosphate) by esterifying an acyl-group to the sn-2 position of the glycerol backbone. Next, magnesium-dependent phosphatidate phosphatase catalyzes the conversion of phosphatidic acid into diacylglycerol. Last, the enzyme diacylglycerol O-acyltransferase synthesizes triacylglycerol from diacylglycerol and a fatty acyl-CoA.

Proteins
Glycerol-3-phosphate dehydrogenase [NAD(+)] (Gpd1l, D3ZAP9); Glycerol-3-phosphate acyltransferase 2, mitochondrial (Gpat2, D3ZI76); 1-acylglycerol-3-phosphate O-acyltransferase 1; Lipin 2; Diacylglycerol O-acyltransferase 1 (Dgat1, Q9ERM3)

Metabolites
Anteisoheneicosanoyl-CoA; Anteisopentacosanoyl-CoA; Coenzyme A; DG(a-21:0/13:0/0:0); Dihydroxyacetone phosphate; Glycerol 3-phosphate; Hydrogen Ion; LPA(a-21:0/0:0); NAD; NADH; PA(a-21:0/13:0); Phosphate; TG(a-21:0/13:0/a-25:0); Tridecanoyl-CoA; Water

Steps
1. NADH + Dihydroxyacetone phosphate + Hydrogen Ion => NAD + Glycerol 3-phosphate; catalysed by Glycerol-3-phosphate dehydrogenase [NAD(+)], cytoplasmic (Gpd1l)
2. Anteisoheneicosanoyl-CoA + Glycerol 3-phosphate => Coenzyme A + LPA(a-21:0/0:0); catalysed by Glycerol-3-phosphate acyltransferase 2, mitochondrial (Gpat2)
3. Transport: LPA(a-21:0/0:0) [Mitochondrial Outer Membrane] => LPA(a-21:0/0:0) [Endoplasmic Reticulum Membrane]
4. Tridecanoyl-CoA + LPA(a-21:0/0:0) => Coenzyme A + PA(a-21:0/13:0); catalysed by 1-acylglycerol-3-phosphate O-acyltransferase 1
5. PA(a-21:0/13:0) + Water => DG(a-21:0/13:0/0:0) + Phosphate; catalysed by Lipin 2
6. DG(a-21:0/13:0/0:0) + Anteisopentacosanoyl-CoA => Coenzyme A + TG(a-21:0/13:0/a-25:0); catalysed by Diacylglycerol O-acyltransferase (Dgat1)

Linked pathways
Glycolysis via Dihydroxyacetone phosphate

Pathway: De Novo Triacylglycerol Biosynthesis TG(a-21:0/13:0/a-25:0) (SMP0106692, PW107733)